One subsystem of miBC2022_Adlercreutzia_agrestimuris_DSM109821-draft (thh32/MiMiC2), a genome-scale metabolic model of an organism or community that the file does not name: 21 reactions and 5 genes.

1. L-Leucine:2-oxoglutarate aminotransferase, EC 2.6.1.6, 2.6.1.42
   2-Oxoglutarate + L-Leucine <=> L-Glutamate + 4MOP  (cytosol)
   Genes: NODE_1_length_816679_cov_539.332728_704456_703284 or NODE_1_length_816679_cov_539.332728_630055_631233
   KEGG R01090; MetaNetX MNXR96229

2. L-Valine:2-oxoglutarate aminotransferase, EC 2.6.1.6, 2.6.1.42
   2-Oxoglutarate + L-Valine <=> L-Glutamate + 3-Methyl-2-oxobutanoate  (cytosol)
   Genes: NODE_1_length_816679_cov_539.332728_704456_703284 or NODE_1_length_816679_cov_539.332728_630055_631233
   KEGG R01214; MetaNetX MNXR96230

3. L-Isoleucine:2-oxoglutarate aminotransferase, EC 2.6.1.6, 2.6.1.42
   2-Oxoglutarate + L-Isoleucine <=> L-Glutamate + 3MOP  (cytosol)
   Genes: NODE_1_length_816679_cov_539.332728_704456_703284 or NODE_1_length_816679_cov_539.332728_630055_631233
   KEGG R02199; MetaNetX MNXR96228

4. (R)-2,3-Dihydroxy-3-methylbutanoate:NADP+ oxidoreductase (isomerizing), EC 1.1.1.86, 1.1.1.89
   NADP + (2R)-2,3-dihydroxy-3-methylbutanoate <=> H+ + NADPH + (2S)-2-hydroxy-2-methyl-3-oxobutanoate  (cytosol)
   Genes: NODE_3_length_287758_cov_510.490171_243625_242648

5. (S)-2-Acetolactate pyruvate-lyase (carboxylating), EC 2.2.1.6, 4.1.3.18
   TPP + (2S)-2-hydroxy-2-methyl-3-oxobutanoate <=> Pyruvate + 2-Hydroxyethyl-ThPP  (cytosol)
   Genes: NODE_3_length_287758_cov_510.490171_246096_244408

6. pyruvate:pyruvate acetaldehydetransferase (decarboxylating), EC 2.2.1.6, 4.1.3.18
   2 Pyruvate + H+ => CO2 + ALCTT  (cytosol)
   Genes: NODE_3_length_287758_cov_510.490171_246096_244408
   KEGG R00006; MetaNetX MNXR106335

7. 2-Acetolactate pyruvate-lyase (carboxylating), EC 2.2.1.6, 4.1.3.18
   ALCTT + TPP <=> Pyruvate + 2-Hydroxyethyl-ThPP  (cytosol)
   Genes: NODE_3_length_287758_cov_510.490171_246096_244408
   KEGG R03050; MetaNetX MNXR107912

8. pyruvate:thiamin diphosphate acetaldehydetransferase (decarboxylating), EC 2.2.1.6, 4.1.3.18
   Pyruvate + H+ + TPP => CO2 + 2-Hydroxyethyl-ThPP  (cytosol)
   Genes: NODE_3_length_287758_cov_510.490171_246096_244408
   KEGG R00014; MetaNetX MNXR102428

9. (S)-2-Aceto-2-hydroxybutanoate pyruvate-lyase (carboxylating), EC 2.2.1.6, 4.1.3.18
   2-Hydroxyethyl-ThPP + 2-Oxobutyrate <=> TPP + 2-Aceto-2-hydroxybutanoate  (cytosol)
   Genes: NODE_3_length_287758_cov_510.490171_246096_244408

10. (S)-2-Aceto-2-hydroxybutanoate:NADP+ oxidoreductase (isomerizing), EC 1.1.1.86, 1.1.1.89
   2-Aceto-2-hydroxybutanoate <=> (R)-3-Hydroxy-3-methyl-2-oxopentanoate  (cytosol)
   Genes: NODE_3_length_287758_cov_510.490171_243625_242648

11. (R)-2,3-Dihydroxy-3-methylpentanoate:NADP+ oxidoreductase (isomerizing), EC 1.1.1.86, 1.1.1.89
   NADP + 2,3-Dihydroxy-3-methylvalerate <=> H+ + NADPH + (R)-3-Hydroxy-3-methyl-2-oxopentanoate  (cytosol)
   Genes: NODE_3_length_287758_cov_510.490171_243625_242648

12. ketol-acid reductoisomerase (2-Acetolactate), EC 1.1.1.86, 1.1.1.89
   H+ + NADPH + 2-Aceto-2-hydroxybutanoate <=> NADP + 2,3-Dihydroxy-3-methylvalerate  (cytosol)
   Genes: NODE_3_length_287758_cov_510.490171_243625_242648

13. (R)-2,3-Dihydroxy-3-methylpentanoate hydro-lyase, EC 4.2.1.9
   2,3-Dihydroxy-3-methylvalerate => H2O + 3MOP  (cytosol)
   Genes: NODE_3_length_287758_cov_510.490171_247814_246144

14. dihydroxy-acid dehydratase (2,3-dihydroxy-3-methylpentanoate), EC 4.2.1.9
   2,3-Dihydroxy-3-methylvalerate => H2O + (R)-2-Oxo-3-methylpentanoate  (cytosol)
   Genes: NODE_3_length_287758_cov_510.490171_247814_246144

15. pyruvate:2-oxobutanoate acetaldehydetransferase (decarboxylating), EC 2.2.1.6, 4.1.3.18
   Pyruvate + H+ + 2-Oxobutyrate => CO2 + 2-Aceto-2-hydroxybutanoate  (cytosol)
   Genes: NODE_3_length_287758_cov_510.490171_246096_244408

16. pyruvate:pyruvate acetaldehydetransferase (decarboxylating), EC 2.2.1.6, 4.1.3.18
   2 Pyruvate + H+ => CO2 + (2S)-2-hydroxy-2-methyl-3-oxobutanoate  (cytosol)
   Genes: NODE_3_length_287758_cov_510.490171_246096_244408

17. (S)-2-Acetolactate methylmutase, EC 1.1.1.86, 1.1.1.89
   (2S)-2-hydroxy-2-methyl-3-oxobutanoate <=> 2-Oxo-3-hydroxyisovalerate  (cytosol)
   Genes: NODE_3_length_287758_cov_510.490171_243625_242648

18. (R)-2,3-Dihydroxy-3-methylbutanoate:NADP+ oxidoreductase (isomerizing), EC 1.1.1.86, 1.1.1.89
   NADP + 2,3-Dihydroxy-isovalerate <=> H+ + NADPH + 2-Oxo-3-hydroxyisovalerate  (cytosol)
   Genes: NODE_3_length_287758_cov_510.490171_243625_242648

19. 2,3-Dihydroxy-3-methylbutanoate:NADP+ oxidoreductase (isomerizing), EC 1.1.1.86, 1.1.1.89
   ALCTT + H+ + NADPH => NADP + 2,3-Dihydroxy-isovalerate  (cytosol)
   Genes: NODE_3_length_287758_cov_510.490171_243625_242648
   KEGG R03051; MetaNetX MNXR107913

20. 2,3-Dihydroxy-3-methylbutanoate hydro-lyase, EC 4.2.1.9
   2,3-Dihydroxy-isovalerate => H2O + 3-Methyl-2-oxobutanoate  (cytosol)
   Genes: NODE_3_length_287758_cov_510.490171_247814_246144
   KEGG R01209; MetaNetX MNXR106867

21. (R)-2,3-Dihydroxy-3-methylbutanoate hydro-lyase, EC 4.2.1.9
   (2R)-2,3-dihydroxy-3-methylbutanoate => H2O + 3-Methyl-2-oxobutanoate  (cytosol)
   Genes: NODE_3_length_287758_cov_510.490171_247814_246144

Genes: NODE_3_length_287758_cov_510.490171_246096_244408, NODE_1_length_816679_cov_539.332728_704456_703284, NODE_1_length_816679_cov_539.332728_630055_631233, NODE_3_length_287758_cov_510.490171_247814_246144, NODE_3_length_287758_cov_510.490171_243625_242648

Subsystem: L-isoleucine biosynthesis III